Pathway: Folate transport and metabolism - Rhodococcus sp. DMU1
KEGG pathway rhdm04981
Organism: Rhodococcus sp. DMU1 (Prokaryotes > Bacteria > Actinomycetota > Rhodococcus)
The steps and any description are KEGG's general ones. This genome's genes are matched to them by orthology.
Only part of this genome's gene assignments is listed here.
Class: Organismal Systems > Digestive system

[Genes]
metH (HFP48_14180): 5-methyltetrahydrofolate--homocysteine methyltransferase [K00548; EC 2.1.1.13]
HFP48_08440: serine hydroxymethyltransferase [K00600; EC 2.1.2.1]
